AGORA2 Acinetobacter lwoffii NCTC 5866: Glycerophospholipid metabolism (part 1 of 2)
Organism: Acinetobacter lwoffii NCTC 5866
188 reactions and 55 genes.

reaction | equation | compartment | EC | gene rule | PMID
2-Acyl-1-(1-alkenyl)-sn-glycero-3-phosphate hydrolase | 2-Acyl-1-(1-Alkenyl)-Sn-Glycero-3-Phosphate + H2O ⇌ 1-Alkenyl-2-acylglycerol + 2 H+ + phosphate | cytosol | - | otsB [WP_004646209.1] | -
Alkyl Acylglycerol Phosphoethanolamine Transferase | 1-alkyl 2-acylglycerol + CDP-ethanolamine(1-) + H+ → 1-alkyl 2-acylglycerol 3-phosphoethanolamine + CMP + H2O | cytosol | - | mraY [WP_004644946.1] or P800_RS14005 | -
14-methyl-hexa-decanoyl-ACP[acyl-carrier-protein] transferase | 14-methyl-hexa-decanoyl-ACP + CoA ⇌ acyl carrier protein + fa12coa,Anteiso-C17:0 CoA Anteisoheptadecanoyl-CoA | cytosol | 2.3.1.180 | P800_RS00440 or fabD [WP_004646098.1] | -
2-methylbutanoyl-CoA[acyl-carrier-protein] transferase | 2-methylbutanoyl-CoA(4-) + acyl carrier protein ⇌ 2-methylbutanoyl-ACP,2-methylbutyryl-ACP + CoA | cytosol | 2.3.1.180 | P800_RS00440 or fabD [WP_004646098.1] | -
12-methyl-tetra-decanoyl-ACP[acyl-carrier-protein] transferase | 12-methyl-tetra-decanoyl-ACP + CoA ⇌ acyl carrier protein + fa4coa,Anteiso-C15:0 CoA Anteisopentadecanoyl-CoA | cytosol | 2.3.1.180 | P800_RS00440 or fabD [WP_004646098.1] | -
2-methylpropionyl-CoA[acyl-carrier-protein] transferase | acyl carrier protein + isobutyryl-CoA(4-) ⇌ 2-methylpropionyl-ACP,isobutyryl-ACP + CoA | cytosol | 2.3.1.180 | fabD [WP_004646098.1] or P800_RS00440 | -
14-methyl-pentadecanoyl-ACP[acyl-carrier-protein] transferase | 14-methyl-pentadecanoyl-ACP + CoA ⇌ acyl carrier protein + fa6coa,Iso-C16:0 CoA Isohexadecanoyl-CoA | cytosol | 2.3.1.180 | fabD [WP_004646098.1] or P800_RS00440 | -
15-methyl-hexa-decanoyl-ACP[acyl-carrier-protein] transferase | 15-methyl-hexa-decanoyl-ACP + CoA ⇌ acyl carrier protein + fa11coa, Iso-C17:0 CoA Isoheptadecanoyl-CoA | cytosol | 2.3.1.180 | fabD [WP_004646098.1] or P800_RS00440 | -
13-methyl-tetra-decanoyl-ACP[acyl-carrier-protein] transferase | 13-methyl-tetra-decanoyl-ACP + CoA ⇌ acyl carrier protein + fa3coa,Iso-C15:0 CoA Isopentadecanoyl-CoA | cytosol | 2.3.1.180 | fabD [WP_004646098.1] or P800_RS00440 | -
12-methyl-tridecanoyl-ACP[acyl-carrier-protein] transferase | 12-methyl-tridecanoyl-ACP + CoA ⇌ acyl carrier protein + fa1coa,Iso-C14:0 CoA Isotetradecanoyl-CoA | cytosol | 2.3.1.180 | fabD [WP_004646098.1] or P800_RS00440 | -
3-methylbutanoyl-CoA[acyl-carrier-protein] transferase | acyl carrier protein + Isovaleryl-CoA ⇌ 3-methylbutanoyl-ACP,isovaleryl-ACP + CoA | cytosol | 2.3.1.180 | fabD [WP_004646098.1] or P800_RS00440 | -
hexadecanoyl-ACP[acyl-carrier-protein] transferase | CoA + Palmitoyl-ACP (n-C16:0ACP) ⇌ acyl carrier protein + Palmitoyl-CoA (n-C16:0CoA) | cytosol | 2.3.1.180 | P800_RS00440 or fabD [WP_004646098.1] | -
stearyl-ACP[acyl-carrier-protein] transferase | CoA + Octadecanoyl-ACP (n-C18:0ACP) ⇌ acyl carrier protein + Stearoyl-CoA (n-C18:0CoA) | cytosol | 2.3.1.180 | fabD [WP_004646098.1] or P800_RS00440 | -
tetradecanoyl-ACP[acyl-carrier-protein] transferase | CoA + Myristoyl-ACP (n-C14:0ACP) ⇌ acyl carrier protein + Tetradecanoyl-CoA (n-C14:0CoA) | cytosol | 2.3.1.180 | P800_RS00440 or fabD [WP_004646098.1] | -
myristoyl-1-acylglycerol-3-phosphate O-acyltransferase | 1-tetradecanoyl-sn-glycerol 3-phosphate + Tetradecanoyl-CoA (n-C14:0CoA) → CoA + 1,2-ditetradecanoyl-sn-glycerol 3-phosphate | cytosol | 2.3.1.51 | P800_RS01135 or P800_RS09355 | -
CDP-diacylglycerol synthetase (n-C14:0) | CTP + H+ + 1,2-ditetradecanoyl-sn-glycerol 3-phosphate → CDP-1,2-ditetradecanoylglycerol + Diphosphate | cytosol | 2.7.7.41 | P800_RS03645 | -
Phosphatidylglycerol synthase (n-C14:0) | CDP-1,2-ditetradecanoylglycerol + Glycerol 3-phosphate → CMP + H+ + Phosphatidylglycerophosphate (ditetradecanoyl, n-C14:0) | cytosol | 2.7.8.5 | P800_RS11555 or pgsA [WP_016806864.1] | -
phosphatidylglycerol phosphate phosphatase (n-C14:0) | H2O + Phosphatidylglycerophosphate (ditetradecanoyl, n-C14:0) → Phosphatidylglycerol (ditetradecanoyl, n-C14:0) + phosphate | cytosol | 3.1.3.27 | P800_RS13145 or PYW33_RS00535 [WP_004647618.1] | -
myristoyl-cardiolipin synthase | 2 Phosphatidylglycerol (ditetradecanoyl, n-C14:0) ⇌ cardiolipin (tetratetradecanoyl, n-C14:0) + Glycerol | cytosol | 2.7.8.- | P800_RS09350 or P800_RS15640 or P800_RS05400 | -
palmitoyl-cardiolipin synthase | 2 Phosphatidylglycerol (dihexadecanoyl, n-C16:0) ⇌ cardiolipin (tetrahexadecanoyl, n-C16:0) + Glycerol | cytosol | 2.7.8.- | P800_RS05400 or P800_RS15640 or P800_RS09350 | -
stearoyl-cardiolipin synthase | 2 Phosphatidylglycerol (dioctadecanoyl, n-C18:0) ⇌ cardiolipin (tetraoctadecanoyl, n-C18:0) + Glycerol | cytosol | 2.7.8.- | P800_RS09350 or P800_RS15640 or P800_RS05400 | -
anteisopentadecanoyl-cardiolipin synthase | 2 Phosphatidylglycerol (12-methyl-tetradecanoyl, anteiso-C15) ⇌ cardiolipin (12-methyl-tetradecanoyl, anteiso-C15) + Glycerol | cytosol | 2.7.8.- | P800_RS09350 or P800_RS15640 or P800_RS05400 | -
anteisoheptadecanoyl-cardiolipin synthase | 2 Phosphatidylglycerol (14-methyl-hexadecanoyl, anteiso-C17) ⇌ cardiolipin (14-methyl-hexadecanoyl, anteiso-C17) + Glycerol | cytosol | 2.7.8.- | P800_RS15640 or P800_RS05400 or P800_RS09350 | -
isotetradecanoyl-cardiolipin synthase | 2 Phosphatidylglycerol (12-methyltridecanoyl, iso-C14) ⇌ cardiolipin (12-methyl-tridecanoyl, iso-C14) + Glycerol | cytosol | 2.7.8.- | P800_RS09350 or P800_RS15640 or P800_RS05400 | -
isopentadecanoyl-cardiolipin synthase | 2 Phosphatidylglycerol (13-methyltetradecanoyl, iso-C15) ⇌ cardiolipin (13-methyl-tetradecanoyl, iso-C15) + Glycerol | cytosol | 2.7.8.- | P800_RS09350 or P800_RS05400 or P800_RS15640 | -
isohexadecanoyl-cardiolipin synthase | 2 Phosphatidylglycerol (14-methylpentadecanoyl, iso-C16) ⇌ cardiolipin (14-methyl-pentadecanoyl, iso-C16) + Glycerol | cytosol | 2.7.8.- | P800_RS15640 or P800_RS05400 or P800_RS09350 | -
isoheptadecanoyl-cardiolipin synthase | 2 Phosphatidylglycerol (15-methyl-hexadecanoyl, iso-C17) ⇌ cardiolipin (15-methyl-hexadecanoyl, iso-C17) + Glycerol | cytosol | 2.7.8.- | P800_RS09350 or P800_RS15640 or P800_RS05400 | -
Glycerol Kinase | ATP + Glycerol → ADP + Glycerol 3-phosphate + H+ | cytosol | 2.7.1.30 | glpK [WP_004646148.1] or P800_RS00705 | -
glycerol-3-phosphate acyltransferase (C12:0) | Dodecanoyl-ACP (n-C12:0ACP) + Glycerol 3-phosphate → 1-acyl-sn-glycerol 3-phosphate(2-) + acyl carrier protein | cytosol | 2.3.1.15 | P800_RS14465 | -
1-tetradecanoyl-sn-glycerol 3-phosphate O-acyltransferase (n-C12:0) | 1-acyl-sn-glycerol 3-phosphate(2-) + Dodecanoyl-ACP (n-C12:0ACP) → acyl carrier protein + 1,2-didodecanoyl-sn-glycerol 3-phosphate | cytosol | 2.3.1.51 | P800_RS09355 or P800_RS01135 | -
CDP-diacylglycerol synthetase (n-C12:0) | CTP + H+ + 1,2-didodecanoyl-sn-glycerol 3-phosphate → CDP-1,2-didodecanoylglycerol + Diphosphate | cytosol | 2.7.7.41 | P800_RS03645 | -
Phosphatidylglycerol synthase (n-C12:0) | CDP-1,2-didodecanoylglycerol + Glycerol 3-phosphate → CMP + H+ + Phosphatidylglycerophosphate (didodecanoyl, n-C12:0) | cytosol | 2.7.8.5 | pgsA [WP_016806864.1] or P800_RS11555 | -
phosphatidylglycerol phosphate phosphatase (n-C14:0) | H2O + Phosphatidylglycerophosphate (didodecanoyl, n-C12:0) → Phosphatidylglycerol (didodecanoyl, n-C12:0) + phosphate | cytosol | 3.1.3.27 | PYW33_RS00535 [WP_004647618.1] or P800_RS13145 | -
Phosphatidylserine syntase (n-C12:0) | CDP-1,2-didodecanoylglycerol + L-serine → CMP + H+ + phosphatidylserine (didodecanoyl, n-C12:0) | cytosol | 2.7.8.8 | P800_RS14875 or pssA [WP_004645113.1] | -
Phosphatidylserine decarboxylase (n-C12:0) | H+ + phosphatidylserine (didodecanoyl, n-C12:0) → CO2 + phosphatidylethanolamine (didodecanoyl, n-C12:0) | cytosol | 4.1.1.65 | P800_RS12195 or asd [WP_004647197.1] | -
Lysophospholipase L1 (2-acylglycerophosphotidate, n-C12:0) | 1-acyl-sn-glycerol 3-phosphate(2-) + H2O → laurate + Glycerol 3-phosphate + H+ | cytosol | 3.1.1.5 | P800_RS06450 or P800_RS07380 or PYW33_RS05865 [WP_004278806.1] or P800_RS13180 | -
glycerol-3-phosphate acyltransferase (C14:0) | Glycerol 3-phosphate + Myristoyl-ACP (n-C14:0ACP) → 1-tetradecanoyl-sn-glycerol 3-phosphate + acyl carrier protein | cytosol | 2.3.1.15 | P800_RS14465 | -
1-tetradecanoyl-sn-glycerol 3-phosphate O-acyltransferase (n-C14:0) | 1-tetradecanoyl-sn-glycerol 3-phosphate + Myristoyl-ACP (n-C14:0ACP) → acyl carrier protein + 1,2-ditetradecanoyl-sn-glycerol 3-phosphate | cytosol | 2.3.1.51 | P800_RS09355 or P800_RS01135 | -
Lysophospholipase L1 (2-acylglycerophosphotidate, n-C14:0) | 1-tetradecanoyl-sn-glycerol 3-phosphate + H2O → Glycerol 3-phosphate + H+ + tetradecanoate (n-C14:0) | cytosol | 3.1.1.5 | P800_RS13180 or PYW33_RS05865 [WP_004278806.1] or P800_RS06450 or P800_RS07380 | -
glycerol-3-phosphate acyltransferase (C14:1) | Glycerol 3-phosphate + cis-tetradec-7-enoyl-[acyl-carrier protein] (n-C14:1) → 1-tetradec-7-enoyl-sn-glycerol 3-phosphate + acyl carrier protein | cytosol | 2.3.1.15 | P800_RS14465 | -
1-tetradec-7-enoyl-sn-glycerol 3-phosphate O-acyltransferase (n-C14:1) | 1-tetradec-7-enoyl-sn-glycerol 3-phosphate + cis-tetradec-7-enoyl-[acyl-carrier protein] (n-C14:1) → acyl carrier protein + 1,2-ditetradec-7-enoyl-sn-glycerol 3-phosphate | cytosol | 2.3.1.51 | P800_RS09355 or P800_RS01135 | -
CDP-diacylglycerol synthetase (n-C14:1) | CTP + H+ + 1,2-ditetradec-7-enoyl-sn-glycerol 3-phosphate → CDP-1,2-ditetradec-7-enoylglycerol + Diphosphate | cytosol | 2.7.7.41 | P800_RS03645 | -
Phosphatidylglycerol synthase (n-C14:1) | CDP-1,2-ditetradec-7-enoylglycerol + Glycerol 3-phosphate → CMP + H+ + Phosphatidylglycerophosphate (ditetradec-7-enoyl, n-C14:1) | cytosol | 2.7.8.5 | pgsA [WP_016806864.1] or P800_RS11555 | -
phosphatidylglycerol phosphate phosphatase (n-C14:1) | H2O + Phosphatidylglycerophosphate (ditetradec-7-enoyl, n-C14:1) → Phosphatidylglycerol (ditetradec-7-enoyl, n-C14:1) + phosphate | cytosol | 3.1.3.27 | PYW33_RS00535 [WP_004647618.1] or P800_RS13145 | -
Phosphatidylserine syntase (n-C14:1) | CDP-1,2-ditetradec-7-enoylglycerol + L-serine → CMP + H+ + phosphatidylserine (ditetradec-7-enoyl, n-C14:1) | cytosol | 2.7.8.8 | P800_RS14875 or pssA [WP_004645113.1] | -
Phosphatidylserine decarboxylase (n-C14:1) | H+ + phosphatidylserine (ditetradec-7-enoyl, n-C14:1) → CO2 + phosphatidylethanolamine (ditetradec-7-enoyl, n-C14:1) | cytosol | 4.1.1.65 | asd [WP_004647197.1] or P800_RS12195 | -
Lysophospholipase L1 (2-acylglycerophosphotidate, n-C14:1) | 1-tetradec-7-enoyl-sn-glycerol 3-phosphate + H2O → Glycerol 3-phosphate + H+ + tetradecenoate (n-C14:1) | cytosol | 3.1.1.5 | P800_RS07380 or P800_RS06450 or PYW33_RS05865 [WP_004278806.1] or P800_RS13180 | -
glycerol-3-phosphate acyltransferase (C16:0) | Glycerol 3-phosphate + Palmitoyl-ACP (n-C16:0ACP) → 1-hexadecanoyl-sn-glycerol 3-phosphate + acyl carrier protein | cytosol | 2.3.1.15 | P800_RS14465 | -
palmitoyl-1-acylglycerol-3-phosphate O-acyltransferase | 1-hexadecanoyl-sn-glycerol 3-phosphate + Palmitoyl-CoA (n-C16:0CoA) → CoA + 1,2-dihexadecanoyl-sn-glycerol 3-phosphate | cytosol | 2.3.1.51 | P800_RS09355 or P800_RS01135 | -
CDP-diacylglycerol synthetase (n-C16:0) | CTP + H+ + 1,2-dihexadecanoyl-sn-glycerol 3-phosphate → CDP-1,2-dihexadecanoylglycerol + Diphosphate | cytosol | 2.7.7.41 | P800_RS03645 | -
Phosphatidylglycerol synthase (n-C16:0) | CDP-1,2-dihexadecanoylglycerol + Glycerol 3-phosphate → CMP + H+ + Phosphatidylglycerophosphate (dihexadecanoyl, n-C16:0) | cytosol | 2.7.8.5 | P800_RS11555 or pgsA [WP_016806864.1] | -
phosphatidylglycerol phosphate phosphatase (n-C16:0) | H2O + Phosphatidylglycerophosphate (dihexadecanoyl, n-C16:0) → Phosphatidylglycerol (dihexadecanoyl, n-C16:0) + phosphate | cytosol | 3.1.3.27 | PYW33_RS00535 [WP_004647618.1] or P800_RS13145 | -
Phosphatidylserine syntase (n-C16:0) | CDP-1,2-dihexadecanoylglycerol + L-serine → CMP + H+ + phosphatidylserine (dihexadecanoyl, n-C16:0) | cytosol | 2.7.8.8 | pssA [WP_004645113.1] or P800_RS14875 | -
Phosphatidylserine decarboxylase (n-C16:0) | H+ + phosphatidylserine (dihexadecanoyl, n-C16:0) → CO2 + phosphatidylethanolamine (dihexadecanoyl, n-C16:0) | cytosol | 4.1.1.65 | asd [WP_004647197.1] or P800_RS12195 | -
1-hexadecanoyl-sn-glycerol 3-phosphate O-acyltransferase (n-C16:0) | 1-hexadecanoyl-sn-glycerol 3-phosphate + Palmitoyl-ACP (n-C16:0ACP) → acyl carrier protein + 1,2-dihexadecanoyl-sn-glycerol 3-phosphate | cytosol | 2.3.1.51 | P800_RS01135 or P800_RS09355 | -
Lysophospholipase L1 (2-acylglycerophosphotidate, n-C16:0) | 1-hexadecanoyl-sn-glycerol 3-phosphate + H2O → Glycerol 3-phosphate + H+ + Hexadecanoate (n-C16:0) | cytosol | 3.1.1.5 | P800_RS06450 or P800_RS07380 or P800_RS13180 or PYW33_RS05865 [WP_004278806.1] | -
glycerol-3-phosphate acyltransferase (C16:1) | Glycerol 3-phosphate + cis-hexadec-9-enoyl-[acyl-carrier protein] (n-C16:1) → 1-hexadec-9-enoyl-sn-glycerol 3-phosphate + acyl carrier protein | cytosol | 2.3.1.15 | P800_RS14465 | -
1-hexadec-7-enoyl-sn-glycerol 3-phosphate O-acyltransferase (n-C16:1) | 1-hexadec-9-enoyl-sn-glycerol 3-phosphate + cis-hexadec-9-enoyl-[acyl-carrier protein] (n-C16:1) → acyl carrier protein + 1,2-dihexadec-9-enoyl-sn-glycerol 3-phosphate | cytosol | 2.3.1.51 | P800_RS09355 or P800_RS01135 | -
CDP-diacylglycerol synthetase (n-C16:1) | CTP + H+ + 1,2-dihexadec-9-enoyl-sn-glycerol 3-phosphate → CDP-1,2-dihexadec-9-enoylglycerol + Diphosphate | cytosol | 2.7.7.41 | P800_RS03645 | -
Phosphatidylglycerol synthase (n-C16:1) | CDP-1,2-dihexadec-9-enoylglycerol + Glycerol 3-phosphate → CMP + H+ + Phosphatidylglycerophosphate (dihexadec-9-enoyl, n-C16:1) | cytosol | 2.7.8.5 | P800_RS11555 or pgsA [WP_016806864.1] | -
phosphatidylglycerol phosphate phosphatase (n-C16:1) | H2O + Phosphatidylglycerophosphate (dihexadec-9-enoyl, n-C16:1) → Phosphatidylglycerol (dihexadec-9-enoyl, n-C16:1) + phosphate | cytosol | 3.1.3.27 | PYW33_RS00535 [WP_004647618.1] or P800_RS13145 | -
Phosphatidylserine syntase (n-C16:1) | CDP-1,2-dihexadec-9-enoylglycerol + L-serine → CMP + H+ + phosphatidylserine (dihexadec-9-enoyl, n-C16:1) | cytosol | 2.7.8.8 | pssA [WP_004645113.1] or P800_RS14875 | -
Phosphatidylserine decarboxylase (n-C16:1) | H+ + phosphatidylserine (dihexadec-9-enoyl, n-C16:1) → CO2 + phosphatidylethanolamine (dihexadec-9enoyl, n-C16:1) | cytosol | 4.1.1.65 | P800_RS12195 or asd [WP_004647197.1] | -
Lysophospholipase L1 (2-acylglycerophosphotidate, n-C16:1) | 1-hexadec-9-enoyl-sn-glycerol 3-phosphate + H2O → Glycerol 3-phosphate + H+ + Hexadecenoate (n-C16:1) | cytosol | 3.1.1.5 | P800_RS13180 or PYW33_RS05865 [WP_004278806.1] or P800_RS07380 or P800_RS06450 | -
glycerol-3-phosphate acyltransferase (C18:0) | Glycerol 3-phosphate + Octadecanoyl-ACP (n-C18:0ACP) → 1-octadecanoyl-sn-glycerol 3-phosphate + acyl carrier protein | cytosol | 2.3.1.15 | P800_RS14465 | -
stearoyl-1-acylglycerol-3-phosphate O-acyltransferase | 1-octadecanoyl-sn-glycerol 3-phosphate + Stearoyl-CoA (n-C18:0CoA) → CoA + 1,2-dioctadecanoyl-sn-glycerol 3-phosphate | cytosol | 2.3.1.51 | P800_RS01135 or P800_RS09355 | -
CDP-diacylglycerol synthetase (n-C18:0) | CTP + H+ + 1,2-dioctadecanoyl-sn-glycerol 3-phosphate → CDP-1,2-dioctadecanoylglycerol + Diphosphate | cytosol | 2.7.7.41 | P800_RS03645 | -
Phosphatidylglycerol synthase (n-C18:0) | CDP-1,2-dioctadecanoylglycerol + Glycerol 3-phosphate → CMP + H+ + Phosphatidylglycerophosphate (dioctadecanoyl, n-C18:0) | cytosol | 2.7.8.5 | P800_RS11555 or pgsA [WP_016806864.1] | -
phosphatidylglycerol phosphate phosphatase (n-C18:0) | H2O + Phosphatidylglycerophosphate (dioctadecanoyl, n-C18:0) → Phosphatidylglycerol (dioctadecanoyl, n-C18:0) + phosphate | cytosol | 3.1.3.27 | PYW33_RS00535 [WP_004647618.1] or P800_RS13145 | -
Phosphatidylserine syntase (n-C18:0) | CDP-1,2-dioctadecanoylglycerol + L-serine → CMP + H+ + phosphatidylserine (dioctadecanoyl, n-C18:0) | cytosol | 2.7.8.8 | pssA [WP_004645113.1] or P800_RS14875 | -
Phosphatidylserine decarboxylase (n-C18:0) | H+ + phosphatidylserine (dioctadecanoyl, n-C18:0) → CO2 + phosphatidylethanolamine (dioctadecanoyl, n-C18:0) | cytosol | 4.1.1.65 | P800_RS12195 or asd [WP_004647197.1] | -
1-octadecanoyl-sn-glycerol 3-phosphate O-acyltransferase (n-C18:0) | 1-octadecanoyl-sn-glycerol 3-phosphate + Octadecanoyl-ACP (n-C18:0ACP) → acyl carrier protein + 1,2-dioctadecanoyl-sn-glycerol 3-phosphate | cytosol | 2.3.1.51 | P800_RS01135 or P800_RS09355 | -
Lysophospholipase L1 (2-acylglycerophosphotidate, n-C18:0) | 1-octadecanoyl-sn-glycerol 3-phosphate + H2O → Glycerol 3-phosphate + H+ + octadecanoate (n-C18:0) | cytosol | 3.1.1.5 | P800_RS13180 or PYW33_RS05865 [WP_004278806.1] or P800_RS06450 or P800_RS07380 | -
glycerol-3-phosphate acyltransferase (C18:1) | Glycerol 3-phosphate + cis-octadec-11-enoyl-[acyl-carrier protein] (n-C18:1) → 1-octadec-11-enoyl-sn-glycerol 3-phosphate + acyl carrier protein | cytosol | 2.3.1.15 | P800_RS14465 | -
1-octadec-7-enoyl-sn-glycerol 3-phosphate O-acyltransferase (n-C18:1) | 1-octadec-11-enoyl-sn-glycerol 3-phosphate + cis-octadec-11-enoyl-[acyl-carrier protein] (n-C18:1) → acyl carrier protein + 1,2-dioctadec-11-enoyl-sn-glycerol 3-phosphate | cytosol | 2.3.1.51 | P800_RS01135 or P800_RS09355 | -
CDP-diacylglycerol synthetase (n-C18:1) | CTP + H+ + 1,2-dioctadec-11-enoyl-sn-glycerol 3-phosphate → CDP-1,2-dioctadec-11-enoylglycerol + Diphosphate | cytosol | 2.7.7.41 | P800_RS03645 | -
Phosphatidylglycerol synthase (n-C18:1) | CDP-1,2-dioctadec-11-enoylglycerol + Glycerol 3-phosphate → CMP + H+ + Phosphatidylglycerophosphate (dioctadec-11-enoyl, n-C18:1) | cytosol | 2.7.8.5 | P800_RS11555 or pgsA [WP_016806864.1] | -
phosphatidylglycerol phosphate phosphatase (n-C18:1) | H2O + Phosphatidylglycerophosphate (dioctadec-11-enoyl, n-C18:1) → Phosphatidylglycerol (dioctadec-11-enoyl, n-C18:1) + phosphate | cytosol | 3.1.3.27 | PYW33_RS00535 [WP_004647618.1] or P800_RS13145 | -
Phosphatidylserine syntase (n-C18:1) | CDP-1,2-dioctadec-11-enoylglycerol + L-serine → CMP + H+ + phosphatidylserine (dioctadec-11-enoyl, n-C18:1) | cytosol | 2.7.8.8 | pssA [WP_004645113.1] or P800_RS14875 | -
Phosphatidylserine decarboxylase (n-C18:1) | H+ + phosphatidylserine (dioctadec-11-enoyl, n-C18:1) → CO2 + phosphatidylethanolamine (dioctadec-11-enoyl, n-C18:1) | cytosol | 4.1.1.65 | asd [WP_004647197.1] or P800_RS12195 | -
Lysophospholipase L1 (2-acylglycerophosphotidate, n-C18:1) | 1-octadec-11-enoyl-sn-glycerol 3-phosphate + H2O → Glycerol 3-phosphate + H+ + octadecenoate (n-C18:1) | cytosol | 3.1.1.5 | P800_RS06450 or P800_RS07380 or PYW33_RS05865 [WP_004278806.1] or P800_RS13180 | -
anteisopentadecanoyl-glycerol-3-phosphate O-acyltransferase | fa4coa,Anteiso-C15:0 CoA Anteisopentadecanoyl-CoA + Glycerol 3-phosphate + H+ → 1-anteisopentadecanoyl-sn-glycerol 3-phosphate (12-methyl-tetradecanoyl, anteiso-C15) + CoA | cytosol | 2.3.1.15 | P800_RS14465 | -
anteisopentadecanoyl-1-acylglycerol-3-phosphate O-acyltransferase | 1-anteisopentadecanoyl-sn-glycerol 3-phosphate (12-methyl-tetradecanoyl, anteiso-C15) + fa4coa,Anteiso-C15:0 CoA Anteisopentadecanoyl-CoA → CoA + H+ + 1,2-dianteisopentadecanoyl-sn-glycerol 3-phosphate (12-methyl-tetradecanoyl, anteiso-C15) | cytosol | 2.3.1.51 | P800_RS01135 or P800_RS09355 | -
anteisopentadecanoyl-phosphatidate cytidylyltransferase | CTP + H+ + 1,2-dianteisopentadecanoyl-sn-glycerol 3-phosphate (12-methyl-tetradecanoyl, anteiso-C15) → CDP-1,2-dianteisopentadecanoylglycerol (12-methyl-tetradecanoyl, anteiso-C15) + Diphosphate | cytosol | 2.7.7.41 | P800_RS03645 | -
anteisopentadecanoyl-CDPdiacylglycerolsn-glycerol-3-phosphate 3-phosphatidyltransferase | CDP-1,2-dianteisopentadecanoylglycerol (12-methyl-tetradecanoyl, anteiso-C15) + Glycerol 3-phosphate → CMP + H+ + Phosphatidylglycerophosphate (12-methyl-tetradecanoyl, anteiso-C15) | cytosol | 2.7.8.5 | P800_RS11555 or pgsA [WP_016806864.1] | -
anteisopentadecanoyl-Phosphatidylglycerophosphate phosphohydrolase | H2O + Phosphatidylglycerophosphate (12-methyl-tetradecanoyl, anteiso-C15) → Phosphatidylglycerol (12-methyl-tetradecanoyl, anteiso-C15) + phosphate | cytosol | 3.1.3.27 | P800_RS13145 or PYW33_RS00535 [WP_004647618.1] | -
anteisopentadecanoyl-CDPdiacylglycerol-serine O-phosphatidyltransferase | CDP-1,2-dianteisopentadecanoylglycerol (12-methyl-tetradecanoyl, anteiso-C15) + L-serine → CMP + H+ + Phosphatidylserine (12-methyl-tetradecanoyl, anteiso-C15) | cytosol | 2.7.8.8 | P800_RS14875 or pssA [WP_004645113.1] | -
anteisopentadecanoyl-phosphatidylserine decarboxylase | H+ + Phosphatidylserine (12-methyl-tetradecanoyl, anteiso-C15) → CO2 + Phosphatidylethanolamine (12-methyl-tetradecanoyl, anteiso-C15) | cytosol | 4.1.1.65 | asd [WP_004647197.1] or P800_RS12195 | -
anteisoheptadecanoyl-glycerol-3-phosphate O-acyltransferase | fa12coa,Anteiso-C17:0 CoA Anteisoheptadecanoyl-CoA + Glycerol 3-phosphate → 1-anteisoheptadecanoyl-sn-glycerol 3-phosphate (14-methyl-hexadecanoyl, anteiso-C17) + CoA | cytosol | 2.3.1.15 | P800_RS14465 | -
anteisoheptadecanoyl-1-acylglycerol-3-phosphate O-acyltransferase | 1-anteisoheptadecanoyl-sn-glycerol 3-phosphate (14-methyl-hexadecanoyl, anteiso-C17) + fa12coa,Anteiso-C17:0 CoA Anteisoheptadecanoyl-CoA → CoA + 1,2-dianteisoheptadecanoyl-sn-glycerol 3-phosphate (14-methyl-hexadecanoyl, anteiso-C17) | cytosol | 2.3.1.51 | P800_RS01135 or P800_RS09355 | -
anteisoheptadecanoyl-phosphatidate cytidylyltransferase | CTP + H+ + 1,2-dianteisoheptadecanoyl-sn-glycerol 3-phosphate (14-methyl-hexadecanoyl, anteiso-C17) → CDP-1,2-dianteisoheptadecanoylglycerol (14-methyl-hexadecanoyl, anteiso-C17) + Diphosphate | cytosol | 2.7.7.41 | P800_RS03645 | -
anteisoheptadecanoyl-CDPdiacylglycerolsn-glycerol-3-phosphate 3-phosphatidyltransferase | CDP-1,2-dianteisoheptadecanoylglycerol (14-methyl-hexadecanoyl, anteiso-C17) + Glycerol 3-phosphate → CMP + H+ + Phosphatidylglycerophosphate (14-methyl-hexadecanoyl, anteiso-C17) | cytosol | 2.7.8.5 | pgsA [WP_016806864.1] or P800_RS11555 | -
anteisoheptadecanoyl-Phosphatidylglycerophosphate phosphohydrolase | H2O + Phosphatidylglycerophosphate (14-methyl-hexadecanoyl, anteiso-C17) → Phosphatidylglycerol (14-methyl-hexadecanoyl, anteiso-C17) + phosphate | cytosol | 3.1.3.27 | PYW33_RS00535 [WP_004647618.1] or P800_RS13145 | -
anteisoheptadecanoyl-CDPdiacylglycerol-serine O-phosphatidyltransferase | CDP-1,2-dianteisoheptadecanoylglycerol (14-methyl-hexadecanoyl, anteiso-C17) + L-serine → CMP + H+ + Phosphatidylserine (14-methyl-hexadecanoyl, anteiso-C17) | cytosol | 2.7.8.8 | P800_RS14875 or pssA [WP_004645113.1] | -
anteisoheptadecanoyl-phosphatidylserine decarboxylase | H+ + Phosphatidylserine (14-methyl-hexadecanoyl, anteiso-C17) → CO2 + Phosphatidylethanolamine (14-methyl-hexadecanoyl, anteiso-C17) | cytosol | 4.1.1.65 | P800_RS12195 or asd [WP_004647197.1] | -
isotetradecanoyl-glycerol-3-phosphate O-acyltransferase | Glycerol 3-phosphate + H+ + fa1coa,Iso-C14:0 CoA Isotetradecanoyl-CoA → 1-isotetradecanoyl-sn-glycerol 3-phosphate (12-methyl-tridecanoyl, iso-C14) + CoA | cytosol | 2.3.1.15 | P800_RS14465 | -
isotetradecanoyl-1-acylglycerol-3-phosphate O-acyltransferase | 1-isotetradecanoyl-sn-glycerol 3-phosphate (12-methyl-tridecanoyl, iso-C14) + fa1coa,Iso-C14:0 CoA Isotetradecanoyl-CoA → CoA + H+ + 1,2-diisotetradecanoyl-sn-glycerol 3-phosphate (12-methyl-tridecanoyl, iso-C14) | cytosol | 2.3.1.51 | P800_RS01135 or P800_RS09355 | -
isotetradecanoyl-phosphatidate cytidylyltransferase | CTP + H+ + 1,2-diisotetradecanoyl-sn-glycerol 3-phosphate (12-methyl-tridecanoyl, iso-C14) → CDP-1,2-diisotetradecanoylglycerol (12-methyl-tridecanoyl, iso-C14) + Diphosphate | cytosol | 2.7.7.41 | P800_RS03645 | -
isotetradecanoyl-CDPdiacylglycerolsn-glycerol-3-phosphate 3-phosphatidyltransferase | CDP-1,2-diisotetradecanoylglycerol (12-methyl-tridecanoyl, iso-C14) + Glycerol 3-phosphate → CMP + H+ + Phosphatidylglycerophosphate (12-methyltridecanoyl, iso-C14) | cytosol | 2.7.8.5 | P800_RS11555 or pgsA [WP_016806864.1] | -